Organism: Ureibacillus thermosphaericus str. Thermo-BF
Category: Metabolic
Propagated by homology from PW000817

Description
The biosynthesis of threonine starts with oxalacetic acid interacting with an L-glutamic acid through an aspartate aminotransferase resulting in a oxoglutaric acid and an L-aspartic acid. The latter compound is then phosphorylated by an ATP driven Aspartate kinase resulting in an a release of an ADP and an L-aspartyl-4-phosphate. L-aspartyl-4-phosphate then interacts with a hydrogen ion through an NADPH driven aspartate semialdehyde dehydrogenase resulting in the release of a phosphate, an NADP and a L-aspartate-semialdehyde. The latter compound interacts with a hydrogen ion through a NADPH driven aspartate kinase / homoserine dehydrogenase resulting in the release of an NADP and a L-homoserine. L-homoserine is phosphorylated through an ATP driven homoserine kinase resulting in the release of an ADP, a hydrogen ion and a O-phosphohomoserine. O-phosphohomoserine then interacts with a water molecule and threonine synthase resulting in the release of a phosphate and an L-threonine.

Pathway: Threonine Biosynthesis (PW685072)